filtered-Reactions.tbl (DriesClose/Validation-PaRMMoSaHN): even iso-branched-chain fatty acid biosynthesis
Organism: an organism or community that the file does not name
24 reactions and 6 genes.

- 2-Oxoglutarate + L-Leucine <=> L-Glutamate + 4MOP in the cytosol. L-Leucine:2-oxoglutarate aminotransferase (EC 2.6.1.42), encoded by HFBJIN_05660.
- 2-Oxoglutarate + L-Valine <=> L-Glutamate + 3-Methyl-2-oxobutanoate in the cytosol. L-Valine:2-oxoglutarate aminotransferase (EC 2.6.1.42), encoded by HFBJIN_05660.
- 2-Oxoglutarate + L-Isoleucine <=> L-Glutamate + 3MOP in the cytosol. L-Isoleucine:2-oxoglutarate aminotransferase (EC 2.6.1.42), encoded by HFBJIN_05660.
- H+ + NADH + But-2-enoyl-[acyl-carrier protein] => NAD + Butyryl-ACP in the cytosol. Butyryl-[acyl-carrier protein]:malonyl-CoA C-acyltransferase(decarboxylating, oxoacyl- and enoyl-reducing) (EC 1.3.1.9), encoded by HFBJIN_10850 or HFBJIN_10905.
- H+ + Butyryl-ACP + Malonyl-acyl-carrierprotein- => CO2 + 3-Oxohexanoyl-[acp] + ACP in the cytosol. butyryl-[acyl-carrier protein]:malonyl-[acyl-carrier-protein] C-acyltransferase (decarboxylating) (EC 2.3.1.179, 2.3.1.41), encoded by HFBJIN_05810 or HFBJIN_05830 or HFBJIN_10905 or HFBJIN_20365.
- H+ + NADH + (2E)-Tetradecenoyl-[acp] => NAD + Myristoyl-ACP in the cytosol. Tetradecanoyl-[acyl-carrier protein]:malonyl-CoA C-acyltransferase(decarboxylating, oxoacyl- and enoyl-reducing) (EC 1.3.1.9), encoded by HFBJIN_10850 or HFBJIN_10905.
- H+ + Myristoyl-ACP + Malonyl-acyl-carrierprotein- => CO2 + 3-oxohexadecanoyl-acp + ACP in the cytosol. Tetradecanoyl-[acyl-carrier protein]:malonyl-[acyl-carrier-protein] C-acyltransferase (decarboxylating) (EC 2.3.1.179, 2.3.1.41), encoded by HFBJIN_05810 or HFBJIN_05830 or HFBJIN_10905 or HFBJIN_20365.
- H+ + NADH + (2E)-Dodecenoyl-[acp] => NAD + Dodecanoyl-ACP in the cytosol. Dodecanoyl-[acyl-carrier protein]:malonyl-CoA C-acyltransferase(decarboxylating, oxoacyl- and enoyl-reducing) (EC 1.3.1.9), encoded by HFBJIN_10850 or HFBJIN_10905.
- H+ + Dodecanoyl-ACP + Malonyl-acyl-carrierprotein- => CO2 + 3-oxotetradecanoyl-acp + ACP in the cytosol. dodecanoyl-[acyl-carrier-protein]:malonyl-[acyl-carrier-protein] C-acyltransferase (decarboxylating) (EC 2.3.1.179, 2.3.1.41), encoded by HFBJIN_05810 or HFBJIN_05830 or HFBJIN_10905 or HFBJIN_20365.
- H+ + NADH + (2E)-Octenoyl-[acp] => NAD + Octanoyl-ACP in the cytosol. Octanoyl-[acyl-carrier protein]:malonyl-CoA C-acyltransferase(decarboxylating, oxoacyl- and enoyl-reducing) (EC 1.3.1.9), encoded by HFBJIN_10850 or HFBJIN_10905.
- H+ + Octanoyl-ACP + Malonyl-acyl-carrierprotein- => CO2 + 3-oxodecanoyl-acp + ACP in the cytosol. Octanoyl-[acyl-carrier protein]:malonyl-[acyl-carrier-protein] C-acyltransferase (decarboxylating) (EC 2.3.1.179, 2.3.1.41), encoded by HFBJIN_05810 or HFBJIN_05830 or HFBJIN_10905 or HFBJIN_20365.
- H+ + NADH + (2E)-Hexenoyl-[acp] => NAD + Hexanoyl-ACP in the cytosol. Hexanoyl-[acyl-carrier protein]:malonyl-CoA C-acyltransferase(decarboxylating, oxoacyl- and enoyl-reducing) (EC 1.3.1.9), encoded by HFBJIN_10850 or HFBJIN_10905.
- H+ + Hexanoyl-ACP + Malonyl-acyl-carrierprotein- => CO2 + 3-oxooctanoyl-acp + ACP in the cytosol. hexanoyl-[acyl-carrier protein]:malonyl-[acyl-carrier-protein] C-acyltransferase (decarboxylating) (EC 2.3.1.179, 2.3.1.41), encoded by HFBJIN_05810 or HFBJIN_05830 or HFBJIN_10905 or HFBJIN_20365.
- H+ + NADH + (2E)-Decenoyl-[acp] => NAD + Decanoyl-ACP in the cytosol. Decanoyl-[acyl-carrier protein]:malonyl-CoA C-acyltransferase(decarboxylating, oxoacyl- and enoyl-reducing) (EC 1.3.1.9), encoded by HFBJIN_10850 or HFBJIN_10905.
- H+ + Decanoyl-ACP + Malonyl-acyl-carrierprotein- => CO2 + 3-oxododecanoyl-acp + ACP in the cytosol. Decanoyl-[acyl-carrier protein]:malonyl-[acyl-carrier-protein] C-acyltransferase (decarboxylating) (EC 2.3.1.179, 2.3.1.41), encoded by HFBJIN_05810 or HFBJIN_05830 or HFBJIN_10905 or HFBJIN_20365.
- H+ + NADH + (2E)-Hexadecenoyl-[acp] => NAD + hexadecanoyl-acp in the cytosol. Hexadecanoyl-[acyl-carrier protein]:malonyl-CoA C-acyltransferase(decarboxylating, oxoacyl- and enoyl-reducing) (EC 1.3.1.9), encoded by HFBJIN_10850 or HFBJIN_10905.
- H+ + Malonyl-acyl-carrierprotein- + Acetyl-ACP => CO2 + Acetoacetyl-ACP + ACP in the cytosol. Acyl-[acyl-carrier-protein]:malonyl-[acyl-carrier-protein] C-acyltransferase (decarboxylating) (EC 2.3.1.179, 2.3.1.41), encoded by HFBJIN_05810 or HFBJIN_05830 or HFBJIN_10905 or HFBJIN_20365.
- H+ + NADH + trans-2,3-Dehydroacyl-[acyl-carrier protein] => NAD + Acyl-[acyl-carrier protein] in the cytosol. acyl-[acyl-carrier-protein]:NAD+ oxidoreductase (EC 1.3.1.9), encoded by HFBJIN_10850.
- H+ + NADH + (2E)-Octadecenoyl-[acp] => NAD + Stearoyl-[acyl-carrier protein] in the cytosol. rxn07579 (EC 1.3.1.9), encoded by HFBJIN_10850.
- H+ + NADH + trans-3-cis-5-dodecenoyl-[acyl-carrier protein] <=> NAD + cis-dodec-5-enoyl-[acyl-carrier protein] in the cytosol. enoyl-[acyl-carrier-protein] reductase (NADH) (n-C12:1) (EC 1.3.1.9), encoded by HFBJIN_10850.
- H+ + NADH + trans-3-cis-7-myristoleoyl-[acyl-carrier protein] <=> NAD + Tetradecenoyl-ACP in the cytosol. enoyl-[acyl-carrier-protein] reductase (NADH) (n-C14:1) (EC 1.3.1.9), encoded by HFBJIN_10850.
- H+ + NADH + (2E)-Hexadecenoyl-[acp] => NAD + Palmitoyl-ACP in the cytosol. trans hexadecenoyl-[acp] reductase (EC 1.3.1.9), encoded by HFBJIN_10850.
- H+ + NADH + trans-3-cis-9-palmitoleoyl-[acyl-carrier protein] <=> NAD + Hexadecenoyl-ACP in the cytosol. enoyl-[acyl-carrier-protein] reductase (NADH) (n-C16:1) (EC 1.3.1.9), encoded by HFBJIN_10850.
- H+ + NADH + trans-3-cis-11-vacceoyl-[acyl-carrier protein] <=> NAD + Octadecenoyl-ACP in the cytosol. enoyl-[acyl-carrier-protein] reductase (NADH) (n-C18:1) (EC 1.3.1.9), encoded by HFBJIN_10850.